Cardiolipin Biosynthesis CL(13:0/i-16:0/18:2(9Z,11Z)/24:0) (SMP0198055)

Organism: Homo sapiens
Category: Metabolite Pathway / Metabolic

Summary
Cardiolipin (CL) is an important component of the inner mitochondrial membrane where it constitutes about 20% of the total lipid composition. It is essential for the optimal function of numerous enzymes that are involved in mitochondrial energy metabolism (Wikipedia). Cardiolipin biosynthesis occurs mainly in the mitochondria, but there also exists an alternative synthesis route for CDP-diacylglycerol that takes place in the endoplasmic reticulum. This second route may supplement this pathway. All membrane-localized enzymes are coloured dark green in the image. First, dihydroxyacetone phosphate (or glycerone phosphate) from glycolysis is used by the cytosolic enzyme glycerol-3-phosphate dehydrogenase [NAD(+)] to synthesize sn-glycerol 3-phosphate. Second, the mitochondrial outer membrane enzyme glycerol-3-phosphate acyltransferase esterifies an acyl-group to the sn-1 position of sn-glycerol 3-phosphate to form 1-acyl-sn-glycerol 3-phosphate (lysophosphatidic acid or LPA). Third, the enzyme 1-acyl-sn-glycerol-3-phosphate acyltransferase converts LPA into phosphatidic acid (PA or 1,2-diacyl-sn-glycerol 3-phosphate) by esterifying an acyl-group to the sn-2 position of the glycerol backbone. PA is then transferred to the inner mitochondrial membrane to continue cardiolipin synthesis. Fourth, magnesium-dependent phosphatidate cytidylyltransferase catalyzes the conversion of PA into CDP-diacylglycerol. Fifth, CDP-diacylglycerol--glycerol-3-phosphate 3-phosphatidyltransferase synthesizes phosphatidylglycerophosphate (PGP). Sixth, phosphatidylglycerophosphatase and protein-tyrosine phosphatase dephosphorylates PGP to form phosphatidylglycerol (PG). Last, cardiolipin synthase catalyzes the synthesis of cardiolipin by transferring a phosphatidyl group from a second CDP-diacylglycerol to PG. It requires a divalent metal cation cofactor.

References
PMID 16678169, PMID 21173190, PMID 22409430, PMID 18238778, PMID 24549054, PMID 7772607, PMID 14702039, PMID 17974005